One subsystem of ModelinRefCondition_orot (SystemsBioinformatics/cbmpy), a genome-scale metabolic model of an organism or community that the file does not name: 7 reactions.
The model file names no subsystems; reactions are grouped by the subsystem or pathway that their identifiers have in BiGG, VMH, KEGG or MetaCyc, so a group may be only a fragment of its pathway.

1. isocitrate dehydrogenase (NADP)
   NADP+ + Isocitrate → CO2 + NADPH + 2-Oxoglutarate  (cytosol)

2. 2 oxoglutarate decarboxylase, EC 4.1.1.71
   2-Oxoglutarate + H+ → CO2 + Succinic semialdehyde  (cytosol)

3. Succinate dehydrogenase, EC 1.3.5.1
   Succinate [cytosol] + FAD [cytosol] ⇌ FADH2 [extracellular space] + Fumarate [cytosol]

4. fumarase, EC 4.2.1.2
   H2O + Fumarate ⇌ L-Malate  (cytosol)

5. malate dehydrogenase, EC 1.1.1.299, 1.1.1.37
   NAD+ + L-Malate ⇌ H+ + NADH + Oxaloacetate  (cytosol)

6. citrate synthase, EC 2.3.3.1, 2.3.3.16, 2.3.3.3
   H2O + Acetyl-CoA + Oxaloacetate → H+ + CoA + Citrate  (cytosol)

7. succinyl-CoA synthetase (ADP-forming), EC 6.2.1.5
   ATP + CoA + Succinate ⇌ ADP + Phosphate + Succinyl-CoA  (cytosol)

Subsystem: Citric Acid Cycle